Path2Models BMID000000141677: Nitrotoluene degradation
Organism: Azotobacter vinelandii (strain DJ / ATCC BAA-1303)
4 reactions and 8 genes.
The model assigns no subsystems; reactions are grouped by the KEGG pathway of their KEGG reaction, so a group may be only a fragment of its pathway. Arrows are two-way because the pipeline did not curate directions.

1. R08034, EC 1.12.7.2, 1.12.99.6, 1.2.7.1, 1.2.7.4, 1.2.99.2, 2.1.1.245
   2,4-Diamino-6-nitrotoluene <-> 2,4-Diamino-6-hydroxylaminotoluene  (intracellular)
   Genes: Avin_04490 or Avin_04500 or Avin_50580 or Avin_50590
   KEGG R08034

2. R08042, EC 1.-.-.-
   H2O + 2-hydroxylamino-4,6-dinitrotoluene + 2 NAD(+) <-> 2 H(+) + 2 NADH(2-) + 2,4,6-trinitrotoluene  (intracellular)
   Genes: Avin_18430 or Avin_20830 or Avin_21900 or Avin_24750
   KEGG R08042

3. R08017, EC 1.-.-.-
   2 H(+) + 2 NADH(2-) + 2,4,6-trinitrotoluene <-> 4-hydroxylamino-2,6-dinitrotoluene + H2O + 2 NAD(+)  (intracellular)
   Genes: Avin_18430 or Avin_20830 or Avin_21900 or Avin_24750
   KEGG R08017

4. R08014, EC 1.-.-.-, 1.7.1.-
   2 H(+) + 2,4,6-trinitrotoluene + 2 NADPH <-> 4-hydroxylamino-2,6-dinitrotoluene + H2O + 2 NADP(+)  (intracellular)
   Genes: Avin_18430 or Avin_20830 or Avin_21900 or Avin_24750
   KEGG R08014

Genes: Avin_04490, Avin_04500, Avin_50580, Avin_50590, Avin_18430, Avin_20830, Avin_21900, Avin_24750